Lactobacillus perolens DSM 12744 (Tjmoutinho/Lactobacillus): Geraniol degradation
Organism: Schleiferilactobacillus perolens DSM 12744
5 reactions and 3 genes.
The model file names no subsystems; reactions are grouped by the subsystem or pathway that their identifiers have in BiGG, VMH, KEGG or MetaCyc, so a group may be only a fragment of its pathway.

- H2O + NAD + Geranial <=> NADH + 2 H+ + Geranic acid in the cytosol. rxn07875 (EC 1.2.1.-, 1.2.1.86), encoded by 1423792_._3_._peg_._1981.
- 3-Hydroxy-3-(4-methylpent-3-en-1-yl)glutaryl-CoA <=> Acetate + 7-Methyl-3-oxo-6-octenoyl-CoA in the cytosol. 3-hydroxy-3-(4-methylpent-3-en-1-yl)glutaryl-CoA acetate-lyase (7-methyl-3-oxooct-6-enoyl-CoA-forming) (EC 4.1.3.26, 4.1.3.4), encoded by 1423792_._3_._peg_._2897.
- H2O + NAD + (R)-(+)-Citronellal <=> NADH + 2 H+ + Citronellate in the cytosol. rxn07876 (EC 1.2.1.-), encoded by 1423792_._3_._peg_._1981.
- H2O + NAD + (S)-(-)-Citronellal <=> NADH + 2 H+ + Citronellate in the cytosol. rxn07885 (EC 1.2.1.-), encoded by 1423792_._3_._peg_._1981.
- NAD + 3-Hydroxy-5-methylhex-4-enoyl-CoA <=> NADH + H+ + 5-Methyl-3-oxo-4-hexenoyl-CoA in the cytosol. 3-hydroxy-5-methylhex-4-enoyl-CoA:NAD+ oxidoreductase (EC 1.1.1.35), encoded by 1423792_._3_._peg_._874.

Genes: 1423792_._3_._peg_._1981, 1423792_._3_._peg_._2897, 1423792_._3_._peg_._874